A KEGG organism pathway
Organism: Paenibacillus polymyxa M1 (Prokaryotes > Bacteria > Bacilli > Paenibacillus)
Genes are placed on KEGG's reference pathway by orthology. The organism may not use every step.

Genes
  fliE (PPM_1882): flagellar hook-basal body complex protein fliE [K02408]
  fliF (PPM_1883): flagellar M-ring protein [K02409]
  fliG (PPM_1884): flagellar motor switch protein fliG [K02410]
  fliH (PPM_1885): flagellar assembly protein fliH [K02411]
  fliI (PPM_1886): flagellar-specific ATP synthase [K02412; EC 7.4.2.8]
  fliJ (PPM_1887): flagellar fliJ protein [K02413]
  flgC3 (PPM_1889): flagellar hook-length control protein [K02414]
  fliL (PPM_1894): flagellar fliL protein [K02415]
  fliM (PPM_1895): flagellar motor switch protein fliM [K02416]
  fliY3 (PPM_1896): flagellar motor switch phosphatase fliY CheY-P phosphatase fliY; Flagellar motor switch protein fliY [K02417]
  fliZ (PPM_1898): flagellar biosynthetic protein fliZ Flags: Precursor [K02418]
  fliP (PPM_1899): flagellar biosynthetic protein fliP [K02419]
  fliQ (PPM_1900): flagellar biosynthetic protein fliQ [K02420]
  fliR (PPM_1901): flagellar biosynthetic protein fliR [K02421]
  flhA (PPM_1903): flagellar biosynthesis protein flhA [K02400]
  flhB (PPM_1902): flagellar biosynthetic protein flhB [K02401]
  flgB (PPM_1880): flagellar basal-body rod protein flgB [K02387]
  flgC1 (PPM_1881): flagellar basal-body rod protein flgC [K02388]
  flgD (PPM_1890): flaA locus uncharacterized protein ylxG ORF 8 [K02389]
  flgE (PPM_1892): flagellar basal-body rod protein flgG Distal rod protein [K02390]
  flhO (PPM_4607): Flagellar basal-body rod protein flgG Distal rod protein [K02391]
  flhP (PPM_4606): Flagellar basal-body rod protein flgG Distal rod protein [K02392]
  flgK (PPM_4576): Flagellar hook-associated protein 1 HAP1 [K02396]
  flgL (PPM_4575): Flagellar filament 33 kDa core protein Class B [K02397]
  hag (PPM_4571): Flagellar filament 33 kDa core protein Class B [K02406]
  fliD (PPM_4562): Flagellar hook-associated protein 2 HAP2 [K02407]
  fliS (PPM_4561): Flagellar protein fliS [K02422]
  motA1 (PPM_0094): chemotaxis protein motA Motility protein A [K02556]
  motA3 (PPM_4519): Chemotaxis protein motA Motility protein A [K02556]
  motB (PPM_0093): chemotaxis protein motB Motility protein B [K02557]
  ytxE (PPM_4520): Chemotaxis protein lafU [K02557]
  flgM (PPM_4578): Negative regulator of flagellin synthesis Anti-sigma-D factor [K02398]
  fliY1 (PPM_0799): membrane-bound lytic murein transglycosylase F Murein lyase F; Flags: Precursor [K02424]
  fliY5 (PPM_3750): putative amino-acid ABC transporter, periplasmic amino acid-binding protein [K02424]
  tcyJ (PPM_4901): Membrane-bound lytic murein transglycosylase F [K02424]
  rpoD1 (PPM_2658): RNA polymerase sigma factor rpoD Sigma-70 [K03086]
  sigA (PPM_3393): RNA polymerase sigma factor rpoD [K03086]
  rpoN (PPM_0441): RNA polymerase sigma-54 factor [K03092]
  sigD (PPM_1912): RNA polymerase sigma factor rpoD Sigma-70 [K02405]

Name of this pathway: Flagellar assembly - Paenibacillus polymyxa M1
KEGG pathway ppo02040
Class: Cellular Processes > Cell motility

Related pathways
  Bacterial chemotaxis; Bacterial secretion system
